One subsystem of iML1515_trimmed_acetate_fva99 (PhysiCelldFBA/dfba_sbml_models), a genome-scale metabolic model of Escherichia coli str. K-12 substr. MG1655: 6 reactions and 5 genes.
The model file names no subsystems; reactions are grouped by the subsystem or pathway that their identifiers have in BiGG, VMH, KEGG or MetaCyc, so a group may be only a fragment of its pathway.

- Allantoin + H2O => Allantoate + H+ in the cytosol. Allantoinase (EC 3.5.2.5), encoded by allB [b0512]. Rhea 30822, 30821; MetaNetX MNXR95769.
- Allantoate + H2O + 2 H+ => CO2 + Ammonium + S-ureidoglycine in the cytosol. Allantoate amidinohydrolase, encoded by allC [b0516].
- H2O + S-ureidoglycine => Ammonium + (-)-Ureidoglycolate in the cytosol. Ureidoglycine aminohydrolase, encoded by allE [b0515].
- H2O + 2 H+ + (-)-Ureidoglycolate => CO2 + Glyoxylate + 2 Ammonium in the cytosol. Ureidoglycolate hydrolase (EC 3.5.3.19, 3.5.1.116), encoded by allA [b0505]. Rhea 19811, 19810; KEGG R00469; MetaNetX MNXR105091.
- ATP + CO2 + Ammonium <=> ADP + Carbamoyl phosphate + 2 H+ in the cytosol. Carbamate kinase (EC 2.7.2.2), encoded by ybcF [b0521]. Rhea 10154, 10152; KEGG R00150; MetaNetX MNXR96482.
- Oxalureate + Phosphate => Carbamoyl phosphate + Oxamate in the cytosol. Oxamate transcarbamoylase (EC 2.1.3.5), no gene assigned. Rhea 22986, 22985; KEGG R02937; MetaNetX MNXR102236.

Subsystem: Nitrogen metabolism